B_thetaiotaomicron_VPI5482 (cumbof/muODE): Fe(II) oxidation
Organism: an organism or community that the file does not name
14 reactions and 12 genes.

- H+ + NADH + Menaquinone 7 -> NAD + mql7 in the cytosol. quinone reductase (EC 7.1.1.2), encoded by NC_004663_1_2871.
- H+ + NADH + Q -> NAD + QH2 in the cytosol. NADH:ubiquinone oxidoreductase (EC 7.1.1.2), encoded by ((NC_004663_1_1184 or NC_004663_1_128) and NC_004663_1_1185 and NC_004663_1_1187 and NC_004663_1_1189 and NC_004663_1_1190 and NC_004663_1_4163 and NC_004663_1_4164 and NC_004663_1_4165 and NC_004663_1_4169 and NC_004663_1_4170) or NC_004663_1_2871.
- 5 H+ [cytosol] + NADH [cytosol] + Ubiquinone-8 [cytosol] <-> NAD [cytosol] + 4 H+ [extracellular space] + Ubiquinol-8 [cytosol]. NADH dehydrogenase (ubiquinone-8 & 3 protons) (periplasm) (EC 7.1.1.2), encoded by NC_004663_1_2871.
- H+ + NADH + Ubiquinone-8 -> NAD + Ubiquinol-8 in the cytosol. dihydronicotinamide adenine dinucleotide-coenzyme Q reductase (EC 7.1.1.2), encoded by NC_004663_1_2871.
- H+ + NADH + Ubiquinone-6 -> NAD + Ubiquinol-6 in the cytosol. Complex I dehydrogenase (EC 7.1.1.2), encoded by NC_004663_1_2871.
- 5 H+ [cytosol] + NADH [cytosol] + Menaquinone 7 [cytosol] -> NAD [cytosol] + 4 H+ [extracellular space] + mql7 [cytosol]. NADH dehydrogenase (menaquinone-7 & 4 protons) (EC 7.1.1.2), encoded by NC_004663_1_2871.
- H+ + NADH + methylmenaquinone 7 -> NAD + methymenaquinol 7 in the cytosol. NADH dehydrogenase (methylmenaquinone7 & no proton) (EC 7.1.1.2), encoded by NC_004663_1_2871.
- 5 H+ [cytosol] + NADH [cytosol] + methylmenaquinone 7 [cytosol] <-> NAD [cytosol] + 4 H+ [extracellular space] + methymenaquinol 7 [cytosol]. NADH dehydrogenase (methylmenaquinone-7 & 4 protons) (EC 7.1.1.2), encoded by NC_004663_1_2871.
- H+ + NADH + Menaquinone 8 -> NAD + Menaquinol 8 in the cytosol. NADH dehydrogenase (menaquinone-8 & 0 protons) (EC 7.1.1.2), encoded by NC_004663_1_2871.
- NAD [cytosol] + 3 H+ [extracellular space] + Menaquinol 8 [cytosol] -> 4 H+ [cytosol] + NADH [cytosol] + Menaquinone 8 [cytosol]. NADH dehydrogenase (menaquinone-8 & 3 protons) (periplasm) (EC 7.1.1.2), encoded by NC_004663_1_2871.
- 3 H+ [cytosol] + NADH [cytosol] + Menaquinone 8 [cytosol] -> NAD [cytosol] + 2 H+ [extracellular space] + Menaquinol 8 [cytosol]. NADH dehydrogenase (menaquinone-8 & 2 protons) (EC 7.1.1.2), encoded by NC_004663_1_2871.
- NAD [cytosol] + 3 H+ [extracellular space] + 2-Demethylmenaquinol 8 [cytosol] -> 4 H+ [cytosol] + NADH [cytosol] + 2-Demethylmenaquinone 8 [cytosol]. NADH dehydrogenase (demethylmenaquinone-8 & 3 protons) (periplasm) (EC 7.1.1.2), encoded by NC_004663_1_2871.
- H+ + NADH + 2-Demethylmenaquinone 8 -> NAD + 2-Demethylmenaquinol 8 in the cytosol. quinone reductase (EC 7.1.1.2), encoded by NC_004663_1_2871.
- 3.8 H+ [cytosol] + NADH [cytosol] + 2-Demethylmenaquinone 8 [cytosol] -> NAD [cytosol] + 2.8 H+ [extracellular space] + 2-Demethylmenaquinol 8 [cytosol]. NADH dehydrogenase (demethylmenaquinone-8 & 2.8 protons) (EC 7.1.1.2), encoded by NC_004663_1_2871.

Genes: NC_004663_1_2871, NC_004663_1_1184, NC_004663_1_128, NC_004663_1_1185, NC_004663_1_1187, NC_004663_1_1189, NC_004663_1_1190, NC_004663_1_4163, NC_004663_1_4164, NC_004663_1_4165, NC_004663_1_4169, NC_004663_1_4170